Cardiolipin Biosynthesis CL(18:1(11Z)/18:2(9Z,12Z)/18:1(11Z)/22:6(4Z,7Z,10Z,13Z,16Z,19Z)) (SMP0028676, PW029553)

Organism: Homo sapiens
Category: Metabolic

Description
Cardiolipin (CL) is an important component of the inner mitochondrial membrane where it constitutes about 20% of the total lipid composition. It is essential for the optimal function of numerous enzymes that are involved in mitochondrial energy metabolism. (Wikipedia) Cardiolipin biosynthesis occurs mainly in the mitochondria, but there also exists an alternative synthesis route for CDP-diacylglycerol that takes place in the endoplasmic reticulum. This second route may supplement this pathway. All membrane-localized enzymes are coloured dark green in the image. First, dihydroxyacetone phosphate (or glycerone phosphate) from glycolysis is used by the cytosolic enzyme glycerol-3-phosphate dehydrogenase [NAD(+)] to synthesize sn-glycerol 3-phosphate. Second, the mitochondrial outer membrane enzyme glycerol-3-phosphate acyltransferase esterifies an acyl-group to the sn-1 position of sn-glycerol 3-phosphate to form 1-acyl-sn-glycerol 3-phosphate (lysophosphatidic acid or LPA). Third, the enzyme 1-acyl-sn-glycerol-3-phosphate acyltransferase converts LPA into phosphatidic acid (PA or 1,2-diacyl-sn-glycerol 3-phosphate) by esterifying an acyl-group to the sn-2 position of the glycerol backbone. PA is then transferred to the inner mitochondrial membrane to continue cardiolipin synthesis. Fourth, magnesium-dependent phosphatidate cytidylyltransferase catalyzes the conversion of PA into CDP-diacylglycerol. Fifth, CDP-diacylglycerol--glycerol-3-phosphate 3-phosphatidyltransferase synthesizes phosphatidylglycerophosphate (PGP). Sixth, phosphatidylglycerophosphatase and protein-tyrosine phosphatase dephosphorylates PGP to form phosphatidylglycerol (PG). Last, cardiolipin synthase catalyzes the synthesis of cardiolipin by transferring a phosphatidyl group from a second CDP-diacylglycerol to PG. It requires a divalent metal cation cofactor.

Proteins
Phosphatidate cytidylyltransferase 2 (CDS2, O95674); Cardiolipin synthase (CRLS1, Q9UJA2); CDP-diacylglycerol--glycerol-3-phosphate 3-phosphatidyltransferase, mitochondrial (PGS1, Q32NB8); Glycerol-3-phosphate acyltransferase 1, mitochondrial (GPAM, Q9HCL2); Glycerol-3-phosphate dehydrogenase [NAD(+)], cytoplasmic (GPD1, P21695); Phosphatidylglycerophosphatase and protein-tyrosine phosphatase 1 (PTPMT1, Q8WUK0); 1-acyl-sn-glycerol-3-phosphate acyltransferase epsilon (AGPAT5, Q9NUQ2)

Metabolites
CDP-DG(18:1(11Z)/18:2(9Z,12Z)); CDP-DG(18:1(11Z)/22:6(4Z,7Z,10Z,13Z,16Z,19Z)); CL(18:1(11Z)/18:2(9Z,12Z)/18:1(11Z)/22:6(4Z,7Z,10Z,13Z,16Z,19Z)); Coenzyme A; Cytidine monophosphate; Cytidine triphosphate; Dihydroxyacetone phosphate; Glycerol 3-phosphate; Hydrogen Ion; LPA(18:1(11Z)/0:0); Linoleoyl-CoA; NAD; NADH; PA(18:1(11Z)/18:2(9Z,12Z)); PG(18:1(11Z)/18:2(9Z,12Z)); PGP(18:1(11Z)/18:2(9Z,12Z)); Phosphate; Pyrophosphate; Water; cis-Vaccenoyl-CoA

Reactions and transport
1. NADH + Dihydroxyacetone phosphate + Hydrogen Ion => NAD + Glycerol 3-phosphate; enzyme: Glycerol-3-phosphate dehydrogenase [NAD(+)], cytoplasmic (GPD1)
2. Glycerol 3-phosphate + cis-Vaccenoyl-CoA => Coenzyme A + LPA(18:1(11Z)/0:0); enzyme: Glycerol-3-phosphate acyltransferase 1, mitochondrial (GPAM)
3. Linoleoyl-CoA + LPA(18:1(11Z)/0:0) => Coenzyme A + PA(18:1(11Z)/18:2(9Z,12Z)); enzyme: 1-acyl-sn-glycerol-3-phosphate acyltransferase epsilon (AGPAT5)
4. PA(18:1(11Z)/18:2(9Z,12Z)) + Cytidine triphosphate => CDP-DG(18:1(11Z)/18:2(9Z,12Z)) + Pyrophosphate; enzyme: Phosphatidate cytidylyltransferase 2 (CDS2); EC 2.7.7.41
5. CDP-DG(18:1(11Z)/18:2(9Z,12Z)) + Glycerol 3-phosphate => Cytidine monophosphate + PGP(18:1(11Z)/18:2(9Z,12Z)); enzyme: CDP-diacylglycerol--glycerol-3-phosphate 3-phosphatidyltransferase, mitochondrial (PGS1); EC 2.7.8.5
6. PGP(18:1(11Z)/18:2(9Z,12Z)) + Water => PG(18:1(11Z)/18:2(9Z,12Z)) + Phosphate; enzyme: Phosphatidylglycerophosphatase and protein-tyrosine phosphatase 1 (PTPMT1)
7. CDP-DG(18:1(11Z)/22:6(4Z,7Z,10Z,13Z,16Z,19Z)) + PG(18:1(11Z)/18:2(9Z,12Z)) => Cytidine monophosphate + CL(18:1(11Z)/18:2(9Z,12Z)/18:1(11Z)/22:6(4Z,7Z,10Z,13Z,16Z,19Z)); enzyme: Cardiolipin synthase (CRLS1)

Linked pathways
Glycolysis via Dihydroxyacetone phosphate

References
PMID 16678169, PMID 21173190, PMID 22409430, PMID 18238778, PMID 16460752, PMID 24549054, PMID 7772607, PMID 14702039, PMID 17974005